Nucleotide salvage pathway in Staphylococcus epidermidis 528m
Subsystem of AGORA2 Staphylococcus epidermidis 528m, a genome-scale metabolic model of Staphylococcus epidermidis 528m, version 2.01. It holds 4 reactions and 4 genes.

reaction | equation | compartment | EC | gene rule | PMID
ADPT: Adenine Phosphoribosyltransferase | Adenine + 5-Phospho-alpha-D-ribose 1-diphosphate -> AMP + Diphosphate | cytosol | 2.4.2.7, 2.4.2.8 | H701_RS11450 | -
GUAPRT: Guanine Phosphoribosyltransferase | Guanine + 5-Phospho-alpha-D-ribose 1-diphosphate -> GMP + Diphosphate | cytosol | 2.4.2.22, 2.4.2.7, 2.4.2.8 | H701_RS07980 | -
HXPRT: Hypoxanthine Phosphoribosyltransferase (Hypoxanthine) | Hypoxanthine + 5-Phospho-alpha-D-ribose 1-diphosphate -> IMP + Diphosphate | cytosol | 2.4.2.8 | H701_RS07980 | -
UPPRT: uracil phosphoribosyltransferase | 5-Phospho-alpha-D-ribose 1-diphosphate + uracil -> Diphosphate + UMP | cytosol | 2.4.2.9 | H701_RS00975 and (H701_RS00975 or H701_RS03200) | -

Genes: H701_RS11450, H701_RS07980, H701_RS00975, H701_RS03200